P2_C10 (Mvgnu/glyclact): Citric Acid Cycle
Organism: an organism or community that the file does not name
18 reactions and 19 genes.
The model file names no subsystems; reactions are grouped by the subsystem or pathway that their identifiers have in BiGG, VMH, KEGG or MetaCyc, so a group may be only a fragment of its pathway.

1. Oxoglutarate dehydrogenase (dihydrolipoamide S-succinyltransferase) (AKGDb), EC 2.3.1.61
   Coenzyme A + S Succinyldihydrolipoamide → Dihydrolipoamide + Succinyl-CoA  (cytosol)
   Genes: JGCNIGKH_01378

2. Succinyl-CoA synthetase (ADP-forming) (SUCOAS), EC 6.2.1.5
   ATP + Coenzyme A + Succinate ⇌ ADP + Phosphate + Succinyl-CoA  (cytosol)
   Genes: JGCNIGKH_03048 and JGCNIGKH_03049

3. FRD, EC 1.3.5.1
   Flavin adenine dinucleotide reduced + Fumarate → Flavin adenine dinucleotide oxidized + Succinate  (cytosol)
   Genes: JGCNIGKH_00944 and JGCNIGKH_00945 and JGCNIGKH_00946 and JGCNIGKH_00947

4. Fumarate reductase (FRD3), EC 1.3.99.1
   2-Demethylmenaquinol 8 + Fumarate → 2-Demethylmenaquinone 8 + Succinate  (cytosol)
   Genes: (JGCNIGKH_00945 and JGCNIGKH_00946 and JGCNIGKH_00947) or (JGCNIGKH_00944 and JGCNIGKH_00945 and JGCNIGKH_00946 and JGCNIGKH_00947) or (JGCNIGKH_00945 and JGCNIGKH_00946 and JGCNIGKH_00947 and JGCNIGKH_02708)

5. Fumarase (FUM), EC 4.2.1.2
   Fumarate + H2O ⇌ L-Malate  (cytosol)
   Genes: JGCNIGKH_03213

6. Malate dehydrogenase (MDH), EC 1.1.1.299, 1.1.1.37
   L-Malate + Nicotinamide adenine dinucleotide ⇌ H+ + Nicotinamide adenine dinucleotide - reduced + Oxaloacetate  (cytosol)
   Genes: JGCNIGKH_01351 or JGCNIGKH_02530

7. Citrate synthase (CS), EC 2.3.3.1, 2.3.3.16, 2.3.3.3
   Acetyl-CoA + H2O + Oxaloacetate → Citrate + Coenzyme A + H+  (cytosol)
   Genes: JGCNIGKH_03539

8. Aconitate hydratase (ACONT), EC 4.2.1.3
   Citrate ⇌ Isocitrate  (cytosol)
   Genes: JGCNIGKH_01397

9. Isocitrate dehydrogenase (NADP) (ICDHyr), EC 1.1.1.42
   Isocitrate + Nicotinamide adenine dinucleotide phosphate ⇌ 2-Oxoglutarate + CO2 + Nicotinamide adenine dinucleotide phosphate - reduced  (cytosol)
   Genes: JGCNIGKH_03068

10. 2-Oxogluterate dehydrogenase (AKGDH), EC 1.2.1.52, 1.2.4.2, 1.8.1.4, 2.3.1.61
   2-Oxoglutarate + Coenzyme A + Nicotinamide adenine dinucleotide → CO2 + Nicotinamide adenine dinucleotide - reduced + Succinyl-CoA  (cytosol)
   Genes: JGCNIGKH_02069

11. MNXR84838 (KGD2)
   2-Oxoglutarate + Coenzyme A + 2 Oxidized ferredoxin → CO2 + 2 Reduced ferredoxin + H+ + Succinyl-CoA  (cytosol)
   Genes: JGCNIGKH_01988

12. 2 oxoglutarate decarboxylase (OXGDC), EC 4.1.1.71
   2-Oxoglutarate + H+ → CO2 + Succinic semialdehyde  (cytosol)
   Genes: JGCNIGKH_00470 or JGCNIGKH_01988

13. Aconitase (half-reaction A, Citrate hydro-lyase) (ACONTa), EC 4.2.1.3
   Citrate ⇌ Cis-Aconitate + H2O  (cytosol)

14. Citrate lyase (CITL), EC 4.1.3.6
   Citrate → Acetate + Oxaloacetate  (cytosol)
   Genes: JGCNIGKH_01560

15. Malate dehydrogenase (ubiquinone 8 as acceptor) (MDH2)
   L-Malate + Ubiquinone-8 → Oxaloacetate + Ubiquinol-8  (cytosol)
   Genes: JGCNIGKH_00652

16. Malate dehydrogenase (menaquinone 8 as acceptor) (MDH3)
   L-Malate + Menaquinone 8 → Menaquinol 8 + Oxaloacetate  (cytosol)
   Genes: JGCNIGKH_00652

17. Fumarate reductase (FRD2)
   Fumarate + Menaquinol 8 → Menaquinone 8 + Succinate  (cytosol)
   Genes: (JGCNIGKH_00945 and JGCNIGKH_00946 and JGCNIGKH_00947) or (JGCNIGKH_00944 and JGCNIGKH_00945 and JGCNIGKH_00946 and JGCNIGKH_00947) or (JGCNIGKH_00945 and JGCNIGKH_00946 and JGCNIGKH_00947 and JGCNIGKH_02708)

18. Succinate dehydrogenase (SUCD1), EC 1.3.5.1
   Flavin adenine dinucleotide reduced + Fumarate → Flavin adenine dinucleotide oxidized + Succinate  (cytosol)
   Genes: JGCNIGKH_02708 or (JGCNIGKH_00944 and JGCNIGKH_00945 and JGCNIGKH_00946 and JGCNIGKH_00947)